Glutamate metabolism in an organism or community that the file does not name
Subsystem of SRR9220104.asm1 (Gibbons-Lab/2021_microbiome_course_data), a genome-scale metabolic model of an organism or community that the file does not name. It holds 9 reactions and 21 genes.
The model file names no subsystems; reactions are grouped by the subsystem or pathway that their identifiers have in BiGG, VMH, KEGG or MetaCyc, so a group may be only a fragment of its pathway.

1. Glutaminase (GLUNpp), EC 1.4.1.13, 1.4.7.1, 3.5.1.2, 3.5.1.38, 4.3.3.6, 6.3.4.2, 6.3.5.2, 6.3.5.4, 6.3.5.5
   L-Glutamine + H2O => L-Glutamate + Ammonium  (periplasm)
   Genes: k141_442_64 or k141_605_64

2. UDP N acetylglucosamine diphosphorylase (UDPACGLP), EC 2.7.7.23
   N-Acetyl-D-glucosamine 1-phosphate + H+ + UTP <=> Diphosphate + UDP-N-acetyl-D-galactosamine  (cytosol)
   Genes: k141_374_178

3. Glutamine synthetase (GLNS), EC 6.3.1.2
   ATP + L-Glutamate + Ammonium => ADP + L-Glutamine + H+ + Phosphate  (cytosol)
   Genes: k141_440_125 or k141_710_16

4. Glutaminase (GLUN), EC 1.4.1.13, 1.4.7.1, 3.5.1.2, 3.5.1.38, 4.3.3.6, 6.3.4.2, 6.3.5.2, 6.3.5.4, 6.3.5.5
   L-Glutamine + H2O => L-Glutamate + Ammonium  (cytosol)
   Genes: k141_107_12 or k141_251_183 or k141_251_184 or k141_31_157 or k141_442_108 or k141_510_126 or k141_510_81 or k141_605_64

5. Glutamate Decarboxylase (GLUDC), EC 4.1.1.15
   L-Glutamate + H+ => 4-Aminobutanoate + CO2  (cytosol)
   Genes: k141_31_189 or k141_605_44

6. Glutamate dehydrogenase  NAD (GLUDxi), EC 1.4.1.2, 1.4.1.3, 1.4.1.4
   L-Glutamate + H2O + NAD+ <=> 2-Oxoglutarate + H+ + NADH + Ammonium  (cytosol)
   Genes: k141_442_57

7. Glutamate dehydrogenase (NADP) (GLUDy), EC 1.4.1.13, 1.4.1.3, 1.4.1.4
   L-Glutamate + H2O + NADP+ <=> 2-Oxoglutarate + H+ + NADPH + Ammonium  (cytosol)
   Genes: k141_442_57 or (k141_605_321 and k141_605_322)

8. Glutamate synthase  NADH2 (GLUSx), EC 1.4.1.14
   2-Oxoglutarate + L-Glutamine + H+ + NADH => 2 L-Glutamate + NAD+  (cytosol)
   Genes: k141_31_86 or k141_510_126 or k141_605_321 or (k141_605_321 and k141_605_322) or (k141_335_157 and k141_605_321 and k141_656_114)

9. Glutamate synthase (NADPH) (GLUSy), EC 1.4.1.13
   2-Oxoglutarate + L-Glutamine + H+ + NADPH => 2 L-Glutamate + NADP+  (cytosol)
   Genes: k141_31_86 or k141_510_126 or k141_605_321 or k141_605_322 or (k141_536_21 and k141_605_321) or (k141_605_321 and k141_605_322)

Genes: k141_440_125, k141_710_16, k141_31_189, k141_605_44, k141_442_57, k141_605_321, k141_605_322, k141_107_12, k141_251_183, k141_251_184, k141_31_157, k141_442_108, k141_510_126, k141_510_81, k141_605_64, k141_442_64, k141_31_86, k141_335_157, k141_656_114, k141_536_21, k141_374_178